One subsystem of BiGGr 562_48216, a genome-scale metabolic model of Escherichia coli (genome 562.48216): 22 reactions and 23 genes.
The model file names no subsystems; reactions are grouped by the subsystem or pathway that their identifiers have in BiGG, VMH, KEGG or MetaCyc, so a group may be only a fragment of its pathway.

reaction | equation | compartment | EC | gene rule | PMID
Tetraacyldisaccharide 4'kinase | ATP(4-) + 2,3,2',3'-tetrakis(3-hydroxytetradecanoyl)-alpha-D-glucosaminyl-1,6-beta-D-glucosamine 1-phosphate(2-) → ADP(3-) + hydron + lipid IVA(4-) | cytosol | 2.7.1.130 | DMHIMHME_02980 | -
D-glycero-D-manno-hepose 1-phosphate adenyltransferase | ATP(4-) + D-glycero-beta-D-manno-heptose 1-phosphate(2-) + hydron → ADP-D-glycero-beta-D-manno-heptose(2-) + diphosphate(3-) | cytosol | 2.7.7.70 | DMHIMHME_00656 | -
ADP-D-glycero-D-manno-heptose epimerase | ADP-D-glycero-beta-D-manno-heptose(2-) → ADP-L-glycero-beta-D-manno-heptose(2-) | cytosol | 5.1.3.20 | DMHIMHME_00091 | -
heptosyltransferase I (LPS core synthesis) | ADP-L-glycero-beta-D-manno-heptose(2-) + (Kdo)2-lipid A(6-) (E. coli) → ADP(3-) + hydron + heptosyl-(KDO)2-lipid A(6-) | cytosol | 2.4 | DMHIMHME_00089 | -
3-deoxy-D-manno-octulosonic acid transferase | CMP-3-deoxy-beta-D-manno-octulosonate(2-) + lipid IVA(4-) → cytidine 5'-monophosphate(2-) + hydron + (KDO)-lipid IVA(5-) | cytosol | 2.4.99.12 | DMHIMHME_00077 | -
3-deoxy-D-manno-octulosonic acid transferase | CMP-3-deoxy-beta-D-manno-octulosonate(2-) + (KDO)-lipid IVA(5-) → cytidine 5'-monophosphate(2-) + hydron + (KDO)2-lipid IVA(6-) | cytosol | 2.4.99.13 | DMHIMHME_00077 | -
sedoheptulose 7-phosphate isomerase | sedoheptulose 7-phosphate(2-) → D-glycero-D-manno-heptose 7-phosphate(2-) | cytosol | 5.3.1.28 | DMHIMHME_03750 | -
D-glycero-D-manno-heptose 7-phosphate kinase | ATP(4-) + D-glycero-D-manno-heptose 7-phosphate(2-) → ADP(3-) + D-glycero-beta-D-manno-heptose 1,7-bisphosphate(4-) + hydron | cytosol | - | DMHIMHME_00656 | -
D-glycero-D-manno-heptose 1,7-bisphosphate phosphatase | D-glycero-beta-D-manno-heptose 1,7-bisphosphate(4-) + water → D-glycero-beta-D-manno-heptose 1-phosphate(2-) + hydrogenphosphate | cytosol | - | DMHIMHME_03770 | -
3-deoxy -D-manno-octulosonic -acid 8-phosphate synthase | aldehydo-D-arabinose 5-phosphate(2-) + water + phosphonatoenolpyruvate → 3-deoxy-alpha-D-manno-2-octulosonate-8-phosphate(3-) + hydrogenphosphate | cytosol | 2.5.1.55 | DMHIMHME_02628 | -
3-deoxy-manno-octulosonate-8-phosphatase | water + 3-deoxy-alpha-D-manno-2-octulosonate-8-phosphate(3-) → 3-deoxy-alpha-D-manno-oct-2-ulosonate + hydrogenphosphate | cytosol | 3.1.3.45 | DMHIMHME_00517 | -
3-deoxy-manno-octulosonate cytidylyltransferase | CTP(4-) + 3-deoxy-alpha-D-manno-oct-2-ulosonate → CMP-3-deoxy-beta-D-manno-octulosonate(2-) + diphosphate(3-) | cytosol | 2.7.7.38 | DMHIMHME_00775 | -
UDP-3-O-acetylglucosamine deacetylase | water + UDP-3-O-[(3R)-3-hydroxytetradecanoyl]-N-acetylglucosamine(2-) → acetate + UDP-3-O-[(3R)-3-hydroxytetradecanoyl]-alpha-D-glucosamine(1-) | cytosol | 3.5.1.108 | DMHIMHME_03882 | -
lipid A transport via ABC system (periplasm) | ATP(4-) [cytosol] + water [cytosol] + (Kdo)2-lipid A(6-) (E. coli) [cytosol] → ADP(3-) [cytosol] + hydron [cytosol] + (Kdo)2-lipid A(6-) (E. coli) [periplasm] + hydrogenphosphate [cytosol] | several | - | DMHIMHME_02981 | -
lipid A transport via ABC system (periplasm to extracellular) | ATP(4-) [cytosol] + water [cytosol] + (Kdo)2-lipid A(6-) (E. coli) [periplasm] → ADP(3-) [cytosol] + hydron [cytosol] + (Kdo)2-lipid A(6-) (E. coli) [extracellular space] + hydrogenphosphate [cytosol] | several | - | DMHIMHME_04177 and DMHIMHME_04178 and DMHIMHME_00516 and DMHIMHME_00514 and DMHIMHME_00515 and DMHIMHME_03925 and DMHIMHME_03356 | -
enterobacterial common antigen transferase (flippase, cytoplasm to periplasm) | alpha-D-FucNAc4-(1->4)-beta-D-ManNAcA-(1->4)-D-GlcNAc-undecaprenyl diphosphate(3-) [cytosol] → alpha-D-FucNAc4-(1->4)-beta-D-ManNAcA-(1->4)-D-GlcNAc-undecaprenyl diphosphate(3-) [periplasm] | several | - | DMHIMHME_04714 | -
UDP-glucuronate C-4'' decarboxylase | NAD(1-) + UDP-alpha-D-glucuronate(3-) → carbon dioxide + NADH(2-) + UDP-beta-L-threo-pentopyranos-4-ulose(2-) | cytosol | 1.1.1.305 | DMHIMHME_01517 | -
UDP-4''-ketopentose:UDP-4-amino-4-deoxy-L-arabinose aminotransferase | L-glutamate(1-) + UDP-beta-L-threo-pentopyranos-4-ulose(2-) ⇌ 2-oxoglutarate(2-) + UDP-4-amino-4-deoxy-beta-L-arabinopyranose(1-) | cytosol | 2.6.1.87 | DMHIMHME_01519 | -
UDP-L-Ara4N formyltransferase | (6R)-10-formyltetrahydrofolate(2-) + UDP-4-amino-4-deoxy-beta-L-arabinopyranose(1-) → hydron + (6S)-5,6,7,8-tetrahydrofolate(2-) + UDP-4-deoxy-4-formamido-beta-L-arabinopyranose(2-) | cytosol | 2.1.2.13 | DMHIMHME_01517 | -
undecaprenyl phosphate transport (cytoplasm to periplasm) | ditrans,polycis-undecaprenyl phosphate(2-) [periplasm] → ditrans,polycis-undecaprenyl phosphate(2-) [cytosol] | several | - | - | -
KDO(2)-lipid IV A transport via ABC system (periplasm to extracellular) | ATP(4-) [cytosol] + water [cytosol] + (KDO)2-lipid IVA(6-) [periplasm] → ADP(3-) [cytosol] + hydron [cytosol] + (KDO)2-lipid IVA(6-) [extracellular space] + hydrogenphosphate [cytosol] | several | - | DMHIMHME_04177 and DMHIMHME_04178 and DMHIMHME_00516 and DMHIMHME_00514 and DMHIMHME_00515 and DMHIMHME_03925 and DMHIMHME_03356 | -
3-hydroxybenzoyl-CoA thioesterase | 3-hydroxybenzoyl-CoA(4-) + water → 3-hydroxybenzoic acid + coenzyme A(4-) | cytosol | - | DMHIMHME_03399 | -

Subsystem: Lipopolysaccharide Biosynthesis / Recycling